1298595.6 (emmamglass/ProbioticsAndWomensHealth): Pentose phosphate pathway
Organism: Veillonella rogosae JCM 15642
14 reactions and 19 genes.
The model file names no subsystems; reactions are grouped by the subsystem or pathway that their identifiers have in BiGG, VMH, KEGG or MetaCyc, so a group may be only a fragment of its pathway.
Gene identifiers with a prefix, such as vpr:Vpar_1447, appear to be sequence matches in KEGG and can belong to other species.

1. 6-Phosphogluconolactonase (rxn19018_c), EC 3.1.1.31
   6-phospho-D-glucono-1-5-lactone + H2O <-> 6-Phospho-D-gluconate + H+  (cytosol)
   Genes: vpr:Vpar_1447

2. Phosphogluconate Dehydrogenase (Decarboxylating) (rxn38009_c), EC 1.1.1.351, 1.1.1.44
   NADP + 6-Phospho-D-gluconate <-> NADPH + CO2 + D-Ribulose5-phosphate  (cytosol)
   Genes: snu:SPNA45_01674 or mkr:MKOR_00050

3. 5-phosphoribose isomerase (rxn38284_c), EC 5.3.1.6
   ribose-5-phosphate <-> D-Ribulose5-phosphate  (cytosol)
   Genes: vat:B7L28_05100 or pcay:FRD00_24375 or tte:TTE0146 or vpr:Vpar_1094

4. Erythrose-4-Phosphate Epimerase (rxn28146_c), EC 5.1.3.1
   D-Ribulose5-phosphate <-> D-Xylulose5-phosphate  (cytosol)
   Genes: vpr:Vpar_0855

5. Transketolase (rxn34273_c), EC 2.2.1.1
   D-Xylulose5-phosphate + alpha-D-Ribose 5-phosphate <-> Glyceraldehyde3-phosphate + Sedoheptulose7-phosphate  (cytosol)
   Genes: vpr:Vpar_0805 or vdn:NCTC11831_01145

6. D-Fructose 6-phosphate:D-glyceraldehyde-3-phosphate glycolaldehyde transferase (rxn27536_c), EC 2.2.1.1
   D-Xylulose5-phosphate + D-Erythrose4-phosphate <-> 6-O-phosphonato-beta-D-fructofuranose + Glyceraldehyde3-phosphate  (cytosol)
   Genes: vpr:Vpar_0805 or vdn:NCTC11831_01145

7. 2-Deoxy-D-Ribose-5-Phosphate Acetaldehyde-Lyase (D-Glyceraldehyde-3-Phosphate-Forming) (rxn00784_c), EC 4.1.2.4
   deoxyribose-5-phosphate <-> Acetaldehyde + Glyceraldehyde3-phosphate  (cytosol)
   Genes: vdn:NCTC11831_00390

8. Transaldolase (rxn33318_c), EC 2.2.1.2
   Glyceraldehyde3-phosphate + Sedoheptulose7-phosphate <-> D-fructose-6-phosphate + D-Erythrose4-phosphate  (cytosol)
   Genes: vpr:Vpar_0515

9. Ribokinase (rxn33469_c), EC 2.7.1.15
   D-Ribose + ATP <-> ADP + H+ + ribose-5-phosphate  (cytosol)
   Genes: vdn:NCTC11831_00109 or gah:GAH_01843

10. 5-phosphoribose pyrophosphorylase (rxn38273_c), EC 2.7.6.1
   ATP + ribose-5-phosphate <-> AMP + H+ + PRPP  (cytosol)
   Genes: vdn:NCTC11831_01330

11. Phosphoglucomutase (rxn34262_c), EC 5.4.2.2, 5.4.2.7
   Ribose 1-phosphate <-> alpha-D-Ribose 5-phosphate  (cytosol)
   Genes: salx:SALLE_v1c03860 or vdn:NCTC11831_01176 or vdn:NCTC11831_01672

12. ATP:(R)-glycerate 2-phosphotransferase (rxn27876_c), EC 2.7.1.-, 2.7.1.165, 2.7.1.31
   ATP + Glycerate <-> ADP + H+ + 2-Phospho-D-glycerate  (cytosol)
   Genes: caer:CSV91_07250

13. 2-Deoxy-D-ribose 1-phosphate 1,5-phosphomutase (rxn01986_c), EC 5.4.2.7
   deoxyribose-1-phosphate <-> deoxyribose-5-phosphate  (cytosol)
   Genes: vdn:NCTC11831_01176

14. Deoxyribokinase (rxn01987_c), EC 2.7.1.15
   deoxyribose-5-phosphate + ADP + H+ <-> Thyminose + ATP  (cytosol)
   Genes: vdn:NCTC11831_00109 or gah:GAH_01843